One subsystem of The Consensus Genome-Scale Metabolic Model of Yeast (kaistsystemsbiology/MEResource), a genome-scale metabolic model of Saccharomyces cerevisiae S288C: 13 reactions and 6 genes.
The model file names no subsystems; reactions are grouped by the subsystem or pathway that their identifiers have in BiGG, VMH, KEGG or MetaCyc, so a group may be only a fragment of its pathway.

reaction | equation | compartment | EC | gene rule | PMID
acetyl-CoA C-acyltransferase (palmitoyl-CoA) | 3-oxooctadecanoyl-CoA + CoA -> acetyl-CoA + palmitoyl-CoA | peroxisome | 2.3.1.16 | POT1 [YIL160C] | -
carnitine O-acetyltransferase | (R)-carnitine + acetyl-CoA -> CoA + O-acetylcarnitine | peroxisome | 2.3.1.7 | CAT2 [YML042W] | -
acyl-CoA oxidase (hexadecanoyl-CoA) | oxygen + palmitoyl-CoA -> hexadec-2-enoyl-CoA + hydrogen peroxide | peroxisome | 1.3.3.6 | POX1 [YGL205W] | -
peroxisomal acyl-CoA thioesterase | H2O + palmitoyl-CoA -> CoA + H+ + palmitate | peroxisome | 3.1.2.2 | TES1 [YJR019C] | 10092594
acetyl-CoA C-acyltransferase (tetracosanoyl-CoA) | 3-oxohexacosanoyl-CoA + CoA -> acetyl-CoA + tetracosanoyl-CoA | peroxisome | 2.3.1.16 | POT1 [YIL160C] | -
acetyl-CoA C-acyltransferase (myristoyl-CoA) | 3-oxopalmitoyl-CoA + CoA -> acetyl-CoA + myristoyl-CoA | peroxisome | 2.3.1.16 | POT1 [YIL160C] | -
acetyl-CoA C-acyltransferase (lauroyl-CoA) | 3-oxotetradecanoyl-CoA + CoA -> acetyl-CoA + lauroyl-CoA | peroxisome | 2.3.1.16 | POT1 [YIL160C] | -
acetyl-CoA C-acyltransferase (octanoyl-CoA) | 3-oxodecanoyl-CoA + CoA -> acetyl-CoA + octanoyl-CoA | peroxisome | 2.3.1.16 | POT1 [YIL160C] | -
carnitine O-acetyltransferase | CoA + O-acetylcarnitine -> (R)-carnitine + acetyl-CoA | mitochondrion | 2.3.1.7 | CAT2 [YML042W] | -
malonyl-CoA-ACP transacylase | malonyl-CoA + ACP1 <-> carboxyacetyl-ACP + CoA | mitochondrion | 2.3.1.39 | ACP1 [YKL192C] and MCT1 [YOR221C] | 15387819
acetyl-CoA C-acyltransferase (butanoyl-CoA) | CoA + 3-oxohexanoyl-CoA -> acetyl-CoA + butanoyl-CoA | peroxisome | 2.3.1.16 | POT1 [YIL160C] | 12697341
acetyl-CoA C-acyltransferase (hexanoyl-CoA) | CoA + 3-oxooctanoyl-CoA -> acetyl-CoA + hexanoyl-CoA | peroxisome | 2.3.1.16 | POT1 [YIL160C] | 12697341
palmitoyl-CoA hydrolase | H2O + trans-2,cis-9-octadecadienoyl-CoA -> CoA + H+ + (9Z,12Z)-octadecadienoate | cytoplasm | 3.1.2.-, 3.1.2.2 | - | -

Subsystem: Fatty Acid Metabolism